Streptomycin biosynthesis in an organism or community that the file does not name
Subsystem of allFastcore_output (diCenzo-GC/Tn-Core), a genome-scale metabolic model of an organism or community that the file does not name. It holds 5 reactions and 10 genes.
The model file names no subsystems; reactions are grouped by the subsystem or pathway that their identifiers have in BiGG, VMH, KEGG or MetaCyc, so a group may be only a fragment of its pathway.

1. dTTP:alpha-D-glucose-1-phosphate thymidylyltransferase (rxn01675_c0), EC 2.7.7.24
   TTP + Glucose-1-phosphate ⇌ dTDPglucose + PPi  (cytosol)
   Genes: smb21324
   Note: PROTEIN_ASSOCIATION:wgaG;KEGG_RID:R02328;PROTEIN_CLASS:2.7.7.33

2. dTDPglucose 4,6-hydro-lyase (rxn01997_c0), EC 4.2.1.46
   dTDPglucose → H2O + dTDP-4-oxo-6-deoxy-D-glucose  (cytosol)
   Genes: smb21326 or smb20239 or smb21052 or smb21426 or smb20458
   Note: PROTEIN_ASSOCIATION:(wgaI or rmlB or smb21052 or smb21426 or smb20458);KEGG_RID:R06513;PROTEIN_CLASS:4.2.1.46

3. dTDP-4-dehydro-6-deoxy-D-glucose 3,5-epimerase (rxn02000_c0), EC 5.1.3.13
   dTDP-4-oxo-6-deoxy-D-glucose ⇌ dTDP-4-oxo-L-rhamnose  (cytosol)
   Genes: smb21325 or smb21428
   Note: PROTEIN_ASSOCIATION:(wgaH or rmlC);KEGG_RID:R06514;PROTEIN_CLASS:5.1.3.13

4. dTDP-6-deoxy-L-mannose:NADP+ 4-oxidoreductase (rxn02003_c0), EC 1.1.1.133
   NADP + dTDP-rhamnose ⇌ H+ + NADPH + dTDP-4-oxo-L-rhamnose  (cytosol)
   Genes: smb21327
   Note: PROTEIN_ASSOCIATION:wgaJ;KEGG_RID:R02777;PROTEIN_CLASS:1.1.1.133

5. ATP:D-glucose 6-phosphotransferase (rxn00216_c0), EC 2.7.1.1, 2.7.1.2
   ATP + D-Glucose ⇌ ADP + D-glucose-6-phosphate  (cytosol)
   Genes: smc02835
   Note: PROTEIN_ASSOCIATION:glk;KEGG_RID:R00299;PROTEIN_CLASS:2.7.1.1